A KEGG organism pathway
Organism: Salmonella enterica subsp. enterica serovar Enteritidis EC20090135 (Prokaryotes > Bacteria > Enterobacteria > Salmonella) (part 1 of 3)
The steps and any description are KEGG's general ones. This genome's genes are matched to them by orthology.

Reaction sequence 1
1. L-Glutamate <=> L-Glutamyl-tRNA(Glu). tRNA(Glu) + L-Glutamate + ATP <=> L-Glutamyl-tRNA(Glu) + Diphosphate + AMP (R05578, EC 6.1.1.17). Catalysed by glutamyl-tRNA synthetase: gltX (AU38_12150).
2. L-Glutamyl-tRNA(Glu) <=> (S)-4-Amino-5-oxopentanoate. L-Glutamyl-tRNA(Glu) + NADPH + H+ <=> (S)-4-Amino-5-oxopentanoate + tRNA(Glu) + NADP+ (R04109, EC 1.2.1.70). Catalysed by glutamyl-tRNA reductase: hemA (AU38_06475).
3. (S)-4-Amino-5-oxopentanoate <=> 5-Aminolevulinate. 5-Aminolevulinate <=> (S)-4-Amino-5-oxopentanoate (R02272, EC 5.4.3.8). Catalysed by glutamate-1-semialdehyde 2,1-aminomutase: AU38_01030.
4. 5-Aminolevulinate <=> Porphobilinogen. 2 5-Aminolevulinate <=> Porphobilinogen + 2 H2O (R00036, EC 4.2.1.24). Catalysed by porphobilinogen synthase: AU38_01795.
5. Porphobilinogen <=> Hydroxymethylbilane. 4 Porphobilinogen + H2O <=> Hydroxymethylbilane + 4 Ammonia (R00084, EC 2.5.1.61). Catalysed by hydroxymethylbilane synthase: hemC (AU38_19315).
6. Hydroxymethylbilane <=> Uroporphyrinogen III. Hydroxymethylbilane <=> Uroporphyrinogen III + H2O (R03165, EC 4.2.1.75). Catalysed by uroporphyrinogen-III synthase: hemD (AU38_19310).
7. Uroporphyrinogen III <=> Coproporphyrinogen III. Uroporphyrinogen III <=> Coproporphyrinogen III + 4 CO2 (R03197, EC 4.1.1.37). Catalysed by uroporphyrinogen decarboxylase: hemE (AU38_20455).
8. Coproporphyrinogen III <=> Protoporphyrinogen IX. Coproporphyrinogen III + Oxygen <=> Protoporphyrinogen IX + 2 CO2 + 2 H2O (R03220, EC 1.3.3.3). Catalysed by coproporphyrinogen III oxidase: AU38_12340. Alternatively: Coproporphyrinogen III + 2 S-Adenosyl-L-methionine <=> Protoporphyrinogen IX + 2 CO2 + 2 L-Methionine + 2 5'-Deoxyadenosine (R06895, EC 1.3.98.3). Catalysed by oxygen-independent coproporphyrinogen III oxidase: AU38_19605, AU38_19640.
9. Protoporphyrinogen IX <=> Protoporphyrin. Protoporphyrinogen IX + 3 Quinone <=> Protoporphyrin + 3 Hydroquinone (R09489, EC 1.3.5.3). Catalysed by menaquinone-dependent protoporphyrinogen oxidase: hemG (AU38_19545).
10. Protoporphyrin <=> Heme. Protoporphyrin + Fe2+ <=> Heme + 2 H+ (R00310, EC 4.98.1.1). Catalysed by protoporphyrin/coproporphyrin ferrochelatase: AU38_02395.

Reaction sequence 2
1. Pyruvate <=> (S)-2-Acetolactate. (S)-2-Acetolactate + CO2 <=> 2 Pyruvate (R00226, EC 2.2.1.6). Catalysed by acetolactate synthase I/II/III large subunit: AU38_00580, AU38_18440, AU38_19135; acetolactate synthase I/III small subunit: ilvH (AU38_00585), AU38_18435; acetolactate synthase II small subunit: ilvM (AU38_19140).
2. (S)-2-Acetolactate <=> 3-Hydroxy-3-methyl-2-oxobutanoic acid (R05071, EC 1.1.1.86). Catalysed by ketol-acid reductoisomerase: AU38_19175.
3. 3-Hydroxy-3-methyl-2-oxobutanoic acid <=> (R)-2,3-Dihydroxy-3-methylbutanoate. (R)-2,3-Dihydroxy-3-methylbutanoate + NADP+ <=> 3-Hydroxy-3-methyl-2-oxobutanoic acid + NADPH + H+ (R04440, EC 1.1.1.86). Catalysed by ketol-acid reductoisomerase: AU38_19175.
Alternative to steps 2-3: (S)-2-Acetolactate => (R)-2,3-Dihydroxy-3-methylbutanoate. (R)-2,3-Dihydroxy-3-methylbutanoate + NADP+ <=> (S)-2-Acetolactate + NADPH + H+ (R04439, EC 1.1.1.86). Catalysed by ketol-acid reductoisomerase: AU38_19175.
4. (R)-2,3-Dihydroxy-3-methylbutanoate <=> 3-Methyl-2-oxobutanoic acid. (R)-2,3-Dihydroxy-3-methylbutanoate <=> 3-Methyl-2-oxobutanoic acid + H2O (R04441, EC 4.2.1.9). Catalysed by dihydroxy-acid dehydratase: AU38_17120, AU38_19150.
5. 3-Methyl-2-oxobutanoic acid <=> L-Valine. L-Valine + 2-Oxoglutarate <=> 3-Methyl-2-oxobutanoic acid + L-Glutamate (R01214, EC 2.6.1.42). Catalysed by branched-chain amino acid aminotransferase: AU38_19145.
6. New starting compound: 2-Oxobutanoate <=> (S)-2-Aceto-2-hydroxybutanoate. Pyruvate + 2-Oxobutanoate <=> (S)-2-Aceto-2-hydroxybutanoate + CO2 (R08648, EC 2.2.1.6). Catalysed by acetolactate synthase I/II/III large subunit: AU38_00580, AU38_18440, AU38_19135; acetolactate synthase I/III small subunit: ilvH, AU38_18435; acetolactate synthase II small subunit: ilvM.
7. (S)-2-Aceto-2-hydroxybutanoate <=> (R)-3-Hydroxy-3-methyl-2-oxopentanoate (R05069, EC 1.1.1.86). Catalysed by ketol-acid reductoisomerase: AU38_19175.
8. (R)-3-Hydroxy-3-methyl-2-oxopentanoate <=> (R)-2,3-Dihydroxy-3-methylpentanoate. (R)-2,3-Dihydroxy-3-methylpentanoate + NADP+ <=> (R)-3-Hydroxy-3-methyl-2-oxopentanoate + NADPH + H+ (R05068, EC 1.1.1.86). Catalysed by ketol-acid reductoisomerase: AU38_19175.
9. (R)-2,3-Dihydroxy-3-methylpentanoate <=> (S)-3-Methyl-2-oxopentanoic acid. (R)-2,3-Dihydroxy-3-methylpentanoate <=> (S)-3-Methyl-2-oxopentanoic acid + H2O (R05070, EC 4.2.1.9). Catalysed by dihydroxy-acid dehydratase: AU38_17120, AU38_19150.
10. (S)-3-Methyl-2-oxopentanoic acid <=> L-Isoleucine. L-Isoleucine + 2-Oxoglutarate <=> (S)-3-Methyl-2-oxopentanoic acid + L-Glutamate (R02199, EC 2.6.1.42). Catalysed by branched-chain amino acid aminotransferase: AU38_19145.

Reaction sequence 3
1. 5-Phospho-alpha-D-ribose 1-diphosphate <=> 1-(5-Phospho-D-ribosyl)-ATP. 1-(5-Phospho-D-ribosyl)-ATP + Diphosphate <=> ATP + 5-Phospho-alpha-D-ribose 1-diphosphate (R01071, EC 2.4.2.17). Catalysed by ATP phosphoribosyltransferase: hisG (AU38_10445).
2. 1-(5-Phospho-D-ribosyl)-ATP <=> Phosphoribosyl-AMP. 1-(5-Phospho-D-ribosyl)-ATP + H2O <=> Phosphoribosyl-AMP + Diphosphate (R04035, EC 3.6.1.31). Catalysed by phosphoribosyl-AMP cyclohydrolase / phosphoribosyl-ATP pyrophosphohydrolase: AU38_10480.
3. Phosphoribosyl-AMP <=> 5-(5-Phospho-D-ribosylaminoformimino)-1-(5-phosphoribosyl)-imidazole-4-carboxamide. Phosphoribosyl-AMP + H2O <=> 5-(5-Phospho-D-ribosylaminoformimino)-1-(5-phosphoribosyl)-imidazole-4-carboxamide (R04037, EC 3.5.4.19). Catalysed by phosphoribosyl-AMP cyclohydrolase / phosphoribosyl-ATP pyrophosphohydrolase: AU38_10480.
4. 5-(5-Phospho-D-ribosylaminoformimino)-1-(5-phosphoribosyl)-imidazole-4-carboxamide <=> N-(5'-Phospho-D-1'-ribulosylformimino)-5-amino-1-(5''-phospho-D-ribosyl)-4-imidazolecarboxamide (R04640, EC 5.3.1.16). Catalysed by phosphoribosylformimino-5-aminoimidazole carboxamide ribotide isomerase: AU38_10470.
5. N-(5'-Phospho-D-1'-ribulosylformimino)-5-amino-1-(5''-phospho-D-ribosyl)-4-imidazolecarboxamide <=> D-erythro-1-(Imidazol-4-yl)glycerol 3-phosphate. N-(5'-Phospho-D-1'-ribulosylformimino)-5-amino-1-(5''-phospho-D-ribosyl)-4-imidazolecarboxamide + L-Glutamine <=> D-erythro-1-(Imidazol-4-yl)glycerol 3-phosphate + 1-(5'-Phosphoribosyl)-5-amino-4-imidazolecarboxamide + L-Glutamate (R04558, EC 4.3.2.10). Catalysed by imidazole glycerol-phosphate synthase subunit HisF: AU38_10475; imidazole glycerol-phosphate synthase subunit HisH: hisH (AU38_10465).
6. D-erythro-1-(Imidazol-4-yl)glycerol 3-phosphate <=> 3-(Imidazol-4-yl)-2-oxopropyl phosphate. D-erythro-1-(Imidazol-4-yl)glycerol 3-phosphate <=> 3-(Imidazol-4-yl)-2-oxopropyl phosphate + H2O (R03457, EC 4.2.1.19). Catalysed by imidazoleglycerol-phosphate dehydratase / histidinol-phosphatase: AU38_10460.
7. 3-(Imidazol-4-yl)-2-oxopropyl phosphate <=> L-Histidinol phosphate. L-Histidinol phosphate + 2-Oxoglutarate <=> 3-(Imidazol-4-yl)-2-oxopropyl phosphate + L-Glutamate (R03243, EC 2.6.1.9). Catalysed by histidinol-phosphate aminotransferase: AU38_10455.
8. L-Histidinol phosphate <=> L-Histidinol. L-Histidinol phosphate + H2O <=> L-Histidinol + Orthophosphate (R03013, EC 3.1.3.15). Catalysed by imidazoleglycerol-phosphate dehydratase / histidinol-phosphatase: AU38_10460.
9. L-Histidinol <=> L-Histidinal. L-Histidinol + NAD+ <=> L-Histidinal + NADH + H+ (R03012, EC 1.1.1.23). Catalysed by histidinol dehydrogenase: hisD (AU38_10450).
10. L-Histidinal <=> L-Histidine. L-Histidinal + H2O + NAD+ <=> L-Histidine + NADH + H+ (R01163, EC 1.1.1.23). Catalysed by histidinol dehydrogenase: hisD.

Reaction sequence 4
1. GTP <=> 2,5-Diamino-6-(5-phospho-D-ribosylamino)pyrimidin-4(3H)-one. GTP + 4 H2O <=> Formate + 2,5-Diamino-6-(5-phospho-D-ribosylamino)pyrimidin-4(3H)-one + 2 Orthophosphate (R00425, EC 3.5.4.25). Catalysed by GTP cyclohydrolase II: ribA (AU38_06810).
2. 2,5-Diamino-6-(5-phospho-D-ribosylamino)pyrimidin-4(3H)-one <=> 5-Amino-6-(5'-phosphoribosylamino)uracil. 2,5-Diamino-6-(5-phospho-D-ribosylamino)pyrimidin-4(3H)-one + H2O <=> 5-Amino-6-(5'-phosphoribosylamino)uracil + Ammonia (R03459, EC 3.5.4.26). Catalysed by diaminohydroxyphosphoribosylaminopyrimidine deaminase / 5-amino-6-(5-phosphoribosylamino)uracil reductase: ribD (AU38_02030).
3. 5-Amino-6-(5'-phosphoribosylamino)uracil <=> 5-Amino-6-(5'-phospho-D-ribitylamino)uracil. 5-Amino-6-(5'-phospho-D-ribitylamino)uracil + NADP+ <=> 5-Amino-6-(5'-phosphoribosylamino)uracil + NADPH + H+ (R03458, EC 1.1.1.193). Catalysed by diaminohydroxyphosphoribosylaminopyrimidine deaminase / 5-amino-6-(5-phosphoribosylamino)uracil reductase: ribD.
4. 5-Amino-6-(5'-phospho-D-ribitylamino)uracil <=> 5-Amino-6-(1-D-ribitylamino)uracil. 5-Amino-6-(5'-phospho-D-ribitylamino)uracil + H2O <=> 5-Amino-6-(1-D-ribitylamino)uracil + Orthophosphate (R07280, EC 3.1.3.104). Catalysed by FMN hydrolase / 5-amino-6-(5-phospho-D-ribitylamino)uracil phosphatase: AU38_04225; FMN hydrolase / 5-amino-6-(5-phospho-D-ribitylamino)uracil phosphatase: AU38_19360.
5. New starting compound: D-Ribulose 5-phosphate <=> L-3,4-Dihydroxybutan-2-one 4-phosphate. D-Ribulose 5-phosphate <=> L-3,4-Dihydroxybutan-2-one 4-phosphate + Formate (R07281, EC 4.1.99.12). Catalysed by 3,4-dihydroxy 2-butanone 4-phosphate synthase: ribB (AU38_15455).
6. 5-Amino-6-(1-D-ribitylamino)uracil + L-3,4-Dihydroxybutan-2-one 4-phosphate <=> 6,7-Dimethyl-8-(D-ribityl)lumazine. 5-Amino-6-(1-D-ribitylamino)uracil + L-3,4-Dihydroxybutan-2-one 4-phosphate <=> 6,7-Dimethyl-8-(D-ribityl)lumazine + 2 H2O + Orthophosphate (R04457, EC 2.5.1.78). Catalysed by 6,7-dimethyl-8-ribityllumazine synthase: ribH (AU38_02035).
7. 6,7-Dimethyl-8-(D-ribityl)lumazine <=> Riboflavin. 2 6,7-Dimethyl-8-(D-ribityl)lumazine <=> Riboflavin + 5-Amino-6-(1-D-ribitylamino)uracil (R00066, EC 2.5.1.9). Catalysed by riboflavin synthase: AU38_08395.
8. Riboflavin <=> FMN. ATP + Riboflavin <=> ADP + FMN (R00549, EC 2.7.1.26). Catalysed by riboflavin kinase / FMN adenylyltransferase: AU38_00220.
9. FMN <=> FAD. ATP + FMN <=> Diphosphate + FAD (R00161, EC 2.7.7.2). Catalysed by riboflavin kinase / FMN adenylyltransferase: AU38_00220.

Reaction sequence 5
1. Chorismate <=> Isochorismate (R01717, EC 5.4.4.2). Catalysed by isochorismate synthase: AU38_02885; menaquinone-specific isochorismate synthase: AU38_11585.
2. Isochorismate <=> 2-Succinyl-5-enolpyruvyl-6-hydroxy-3-cyclohexene-1-carboxylate. Isochorismate + 2-Oxoglutarate <=> 2-Succinyl-5-enolpyruvyl-6-hydroxy-3-cyclohexene-1-carboxylate + CO2 (R08165, EC 2.2.1.9). Catalysed by 2-succinyl-5-enolpyruvyl-6-hydroxy-3-cyclohexene-1-carboxylate synthase: AU38_11580.
3. 2-Succinyl-5-enolpyruvyl-6-hydroxy-3-cyclohexene-1-carboxylate <=> (1R,6R)-6-Hydroxy-2-succinylcyclohexa-2,4-diene-1-carboxylate. 2-Succinyl-5-enolpyruvyl-6-hydroxy-3-cyclohexene-1-carboxylate <=> (1R,6R)-6-Hydroxy-2-succinylcyclohexa-2,4-diene-1-carboxylate + Pyruvate (R08166, EC 4.2.99.20). Catalysed by 2-succinyl-6-hydroxy-2,4-cyclohexadiene-1-carboxylate synthase: AU38_11575.
4. (1R,6R)-6-Hydroxy-2-succinylcyclohexa-2,4-diene-1-carboxylate <=> 2-Succinylbenzoate. 2-Succinylbenzoate + H2O <=> (1R,6R)-6-Hydroxy-2-succinylcyclohexa-2,4-diene-1-carboxylate (R04031, EC 4.2.1.113). Catalysed by o-succinylbenzoate synthase: AU38_11565.
5. 2-Succinylbenzoate <=> 2-Succinylbenzoyl-CoA. ATP + 2-Succinylbenzoate + CoA <=> AMP + Diphosphate + 2-Succinylbenzoyl-CoA (R04030, EC 6.2.1.26). Catalysed by o-succinylbenzoate---CoA ligase: AU38_11560.
6. 2-Succinylbenzoyl-CoA <=> 1,4-Dihydroxy-2-naphthoyl-CoA. 2-Succinylbenzoyl-CoA <=> 1,4-Dihydroxy-2-naphthoyl-CoA + H2O (R07263, EC 4.1.3.36). Catalysed by naphthoate synthase: AU38_11570.
7. 1,4-Dihydroxy-2-naphthoyl-CoA <=> 1,4-Dihydroxy-2-naphthoate. 1,4-Dihydroxy-2-naphthoyl-CoA + H2O <=> 1,4-Dihydroxy-2-naphthoate + CoA (R07262, EC 3.1.2.28). Catalysed by 1,4-dihydroxy-2-naphthoyl-CoA hydrolase: AU38_08695.
8. 1,4-Dihydroxy-2-naphthoate + all-trans-Polyprenyl diphosphate <=> Demethylmenaquinol. all-trans-Polyprenyl diphosphate + 1,4-Dihydroxy-2-naphthoate <=> Demethylmenaquinol + Diphosphate + CO2 (R10757, EC 2.5.1.74). Catalysed by 1,4-dihydroxy-2-naphthoate polyprenyltransferase: AU38_20055.
9. Demethylmenaquinol <=> Menaquinol. Demethylmenaquinol + S-Adenosyl-L-methionine <=> Menaquinol + S-Adenosyl-L-homocysteine (R09736, EC 2.1.1.163). Catalysed by demethylmenaquinone methyltransferase / 2-methoxy-6-polyprenyl-1,4-benzoquinol methylase: ubiE (AU38_19465).

Reaction sequence 6
1. Chorismate <=> 4-Hydroxybenzoate. 4-Hydroxybenzoate + Pyruvate <=> Chorismate (R01302, EC 4.1.3.40). Catalysed by chorismate lyase: ubiC (AU38_20695).
2. 4-Hydroxybenzoate + all-trans-Polyprenyl diphosphate <=> 4-Hydroxy-3-polyprenylbenzoate. all-trans-Polyprenyl diphosphate + 4-Hydroxybenzoate <=> 4-Hydroxy-3-polyprenylbenzoate + Diphosphate (R05000, EC 2.5.1.39). Catalysed by 4-hydroxybenzoate polyprenyltransferase: ubiA (AU38_20700).
3. 4-Hydroxy-3-polyprenylbenzoate <=> 2-Polyprenylphenol. 2-Polyprenylphenol + CO2 <=> 4-Hydroxy-3-polyprenylbenzoate (R04985, EC 4.1.1.98). Catalysed by 4-hydroxy-3-polyprenylbenzoate decarboxylase: AU38_19505; flavin prenyltransferase: AU38_11825, AU38_14020.
4. 2-Polyprenylphenol <=> 2-Polyprenyl-6-hydroxyphenol. 2-Polyprenylphenol + NADPH + H+ + Oxygen <=> 2-Polyprenyl-6-hydroxyphenol + NADP+ + H2O (R08768, EC 1.14.13.240). Catalysed by 2-polyprenylphenol 6-hydroxylase: AU38_14735.
5. 2-Polyprenyl-6-hydroxyphenol <=> 2-Polyprenyl-6-methoxyphenol. 2-Polyprenyl-6-hydroxyphenol + S-Adenosyl-L-methionine <=> 2-Polyprenyl-6-methoxyphenol + S-Adenosyl-L-homocysteine (R08769, EC 2.1.1.222). Catalysed by 2-polyprenyl-6-hydroxyphenyl methylase / 3-demethylubiquinone-9 3-methyltransferase: AU38_11415.
6. 2-Polyprenyl-6-methoxyphenol <=> 2-Methoxy-6-all-trans-polyprenyl-1,4-benzoquinol. 2-Polyprenyl-6-methoxyphenol + Oxygen <=> 2-Methoxy-6-all-trans-polyprenyl-1,4-benzoquinol + H2O (R12658, EC 1.14.13.-). Catalysed by 2-octaprenyl-6-methoxyphenol hydroxylase: AU38_14740.
7. 2-Methoxy-6-all-trans-polyprenyl-1,4-benzoquinol <=> 5-Methoxy-2-methyl-3-(all-trans-polyprenyl)benzene-1,4-diol. S-Adenosyl-L-methionine + 2-Methoxy-6-all-trans-polyprenyl-1,4-benzoquinol <=> S-Adenosyl-L-homocysteine + 5-Methoxy-2-methyl-3-(all-trans-polyprenyl)benzene-1,4-diol (R09737, EC 2.1.1.201). Catalysed by demethylmenaquinone methyltransferase / 2-methoxy-6-polyprenyl-1,4-benzoquinol methylase: ubiE.
8. 5-Methoxy-2-methyl-3-(all-trans-polyprenyl)benzene-1,4-diol <=> 3-Demethylubiquinol. 5-Methoxy-2-methyl-3-(all-trans-polyprenyl)benzene-1,4-diol + Reduced acceptor + Oxygen <=> 3-Demethylubiquinol + Acceptor + H2O (R12067, EC 1.14.99.60). Catalysed by 3-demethoxyubiquinol 3-hydroxylase: ubiF (AU38_03275).
9. 3-Demethylubiquinol <=> Ubiquinol. S-Adenosyl-L-methionine + 3-Demethylubiquinol <=> S-Adenosyl-L-homocysteine + Ubiquinol (R12657, EC 2.1.1.64). Catalysed by 2-polyprenyl-6-hydroxyphenyl methylase / 3-demethylubiquinone-9 3-methyltransferase: AU38_11415.

Reaction sequence 7
1. D-Glyceraldehyde 3-phosphate + Pyruvate <=> 1-Deoxy-D-xylulose 5-phosphate. Pyruvate + D-Glyceraldehyde 3-phosphate <=> 1-Deoxy-D-xylulose 5-phosphate + CO2 (R05636, EC 2.2.1.7). Catalysed by 1-deoxy-D-xylulose-5-phosphate synthase: AU38_02060.
2. 1-Deoxy-D-xylulose 5-phosphate <=> 2-C-Methyl-D-erythritol 4-phosphate. 2-C-Methyl-D-erythritol 4-phosphate + NADP+ <=> 1-Deoxy-D-xylulose 5-phosphate + NADPH + H+ (R05688, EC 1.1.1.267). Catalysed by 1-deoxy-D-xylulose-5-phosphate reductoisomerase: AU38_01125.
3. 2-C-Methyl-D-erythritol 4-phosphate <=> 4-(Cytidine 5'-diphospho)-2-C-methyl-D-erythritol. 2-C-Methyl-D-erythritol 4-phosphate + CTP <=> 4-(Cytidine 5'-diphospho)-2-C-methyl-D-erythritol + Diphosphate (R05633, EC 2.7.7.60). Catalysed by 2-C-methyl-D-erythritol 4-phosphate cytidylyltransferase: AU38_14065.
4. 4-(Cytidine 5'-diphospho)-2-C-methyl-D-erythritol <=> 2-Phospho-4-(cytidine 5'-diphospho)-2-C-methyl-D-erythritol. 4-(Cytidine 5'-diphospho)-2-C-methyl-D-erythritol + ATP <=> 2-Phospho-4-(cytidine 5'-diphospho)-2-C-methyl-D-erythritol + ADP (R05634, EC 2.7.1.148). Catalysed by 4-diphosphocytidyl-2-C-methyl-D-erythritol kinase: AU38_06465.
5. 2-Phospho-4-(cytidine 5'-diphospho)-2-C-methyl-D-erythritol <=> 2-C-Methyl-D-erythritol 2,4-cyclodiphosphate. 2-Phospho-4-(cytidine 5'-diphospho)-2-C-methyl-D-erythritol <=> 2-C-Methyl-D-erythritol 2,4-cyclodiphosphate + CMP (R05637, EC 4.6.1.12). Catalysed by 2-C-methyl-D-erythritol 2,4-cyclodiphosphate synthase: ispF (AU38_14060).
6. 2-C-Methyl-D-erythritol 2,4-cyclodiphosphate <=> 1-Hydroxy-2-methyl-2-butenyl 4-diphosphate. 2-C-Methyl-D-erythritol 2,4-cyclodiphosphate + 2 Reduced ferredoxin <=> 1-Hydroxy-2-methyl-2-butenyl 4-diphosphate + H2O + 2 Oxidized ferredoxin (R08689, EC 1.17.7.1). Catalysed by (E)-4-hydroxy-3-methylbut-2-enyl-diphosphate synthase: AU38_12685. Alternatively: 1-Hydroxy-2-methyl-2-butenyl 4-diphosphate + H2O + Oxidized flavodoxin <=> 2-C-Methyl-D-erythritol 2,4-cyclodiphosphate + Reduced flavodoxin (R10859, EC 1.17.7.3). Catalysed by (E)-4-hydroxy-3-methylbut-2-enyl-diphosphate synthase: AU38_12685.
7. 1-Hydroxy-2-methyl-2-butenyl 4-diphosphate <=> Isopentenyl diphosphate. 1-Hydroxy-2-methyl-2-butenyl 4-diphosphate + 2 Reduced ferredoxin + 2 H+ <=> Isopentenyl diphosphate + 2 Oxidized ferredoxin + H2O (R05884, EC 1.17.7.4). Catalysed by 4-hydroxy-3-methylbut-2-en-1-yl diphosphate reductase: ispH (AU38_00240).
8. Isopentenyl diphosphate <=> Dimethylallyl diphosphate (R01123, EC 5.3.3.2). Catalysed by isopentenyl-diphosphate Delta-isomerase: AU38_14645.

Reaction sequence 8
1. L-Glutamyl-tRNA(Glu) <=> (S)-4-Amino-5-oxopentanoate. Reaction R04109 (hemA), as in step 2 of reaction sequence 1.
2. (S)-4-Amino-5-oxopentanoate <=> 5-Aminolevulinate. Reaction R02272 (AU38_01030), as in step 3 of reaction sequence 1.
3. 5-Aminolevulinate <=> Porphobilinogen. Reaction R00036 (AU38_01795), as in step 4 of reaction sequence 1.
4. Porphobilinogen <=> Hydroxymethylbilane. Reaction R00084 (hemC), as in step 5 of reaction sequence 1.
5. Hydroxymethylbilane <=> Uroporphyrinogen III. Reaction R03165 (hemD), as in step 6 of reaction sequence 1.
6. Uroporphyrinogen III <=> Precorrin 2. 2 S-Adenosyl-L-methionine + Uroporphyrinogen III <=> 2 S-Adenosyl-L-homocysteine + Precorrin 2 (R03194, EC 2.1.1.107). Catalysed by uroporphyrin-III C-methyltransferase / precorrin-2 dehydrogenase / sirohydrochlorin ferrochelatase: cysG (AU38_16860); uroporphyrin-III C-methyltransferase: AU38_19305.
7. Precorrin 2 <=> Sirohydrochlorin. Precorrin 2 + NAD+ <=> Sirohydrochlorin + NADH + H+ (R03947, EC 1.3.1.76). Catalysed by uroporphyrin-III C-methyltransferase / precorrin-2 dehydrogenase / sirohydrochlorin ferrochelatase: cysG.
8. Sirohydrochlorin <=> Siroheme. Siroheme + 2 H+ <=> Fe2+ + Sirohydrochlorin (R02864, EC 4.99.1.4). Catalysed by uroporphyrin-III C-methyltransferase / precorrin-2 dehydrogenase / sirohydrochlorin ferrochelatase: cysG.

Reaction sequence 9
1. Chorismate <=> 4-Hydroxybenzoate. Reaction R01302 (ubiC), as in step 1 of reaction sequence 6.
2. 4-Hydroxybenzoate + all-trans-Polyprenyl diphosphate <=> 4-Hydroxy-3-polyprenylbenzoate. Reaction R05000 (ubiA), as in step 2 of reaction sequence 6.
3. 4-Hydroxy-3-polyprenylbenzoate <=> 2-Polyprenylphenol. Reaction R04985 (AU38_19505, AU38_11825, AU38_14020), as in step 3 of reaction sequence 6.
4. 2-Polyprenylphenol <=> 2-Polyprenyl-6-hydroxyphenol. 2-Polyprenylphenol + Prephenate + Acceptor <=> 2-Polyprenyl-6-hydroxyphenol + Phenylpyruvate + CO2 + Reduced acceptor (R13439, EC 1.97.1.15). Catalysed by 2-(all-trans-polyprenyl)phenol 6-hydroxylase (prephenate) UbiU: AU38_15830; 2-(all-trans-polyprenyl)phenol 6-hydroxylase (prephenate) UbiV: AU38_15835.
5. 2-Polyprenyl-6-hydroxyphenol <=> 2-Polyprenyl-6-methoxyphenol. Reaction R08769 (AU38_11415), as in step 5 of reaction sequence 6.
6. 2-Polyprenyl-6-methoxyphenol <=> 2-Methoxy-6-all-trans-polyprenyl-1,4-benzoquinol. 2-Polyprenyl-6-methoxyphenol + Prephenate + Acceptor <=> 2-Methoxy-6-all-trans-polyprenyl-1,4-benzoquinol + Phenylpyruvate + CO2 + Reduced acceptor (R13440, EC 1.97.1.15). Catalysed by 2-(all-trans-polyprenyl)phenol 6-hydroxylase (prephenate) UbiU: AU38_15830; 2-(all-trans-polyprenyl)phenol 6-hydroxylase (prephenate) UbiV: AU38_15835.
7. 2-Methoxy-6-all-trans-polyprenyl-1,4-benzoquinol <=> 5-Methoxy-2-methyl-3-(all-trans-polyprenyl)benzene-1,4-diol. Reaction R09737 (ubiE), as in step 7 of reaction sequence 6.
8. 5-Methoxy-2-methyl-3-(all-trans-polyprenyl)benzene-1,4-diol <=> 3-Demethylubiquinol. 5-Methoxy-2-methyl-3-(all-trans-polyprenyl)benzene-1,4-diol + Prephenate + Acceptor <=> 3-Demethylubiquinol + Phenylpyruvate + CO2 + Reduced acceptor (R13441, EC 1.97.1.15). Catalysed by 2-(all-trans-polyprenyl)phenol 6-hydroxylase (prephenate) UbiU: AU38_15830; 2-(all-trans-polyprenyl)phenol 6-hydroxylase (prephenate) UbiV: AU38_15835.
9. 3-Demethylubiquinol <=> Ubiquinol. Reaction R12657 (AU38_11415), as in step 9 of reaction sequence 6.

Reaction sequence 10
1. Phosphoenolpyruvate + D-Erythrose 4-phosphate <=> 2-Dehydro-3-deoxy-D-arabino-heptonate 7-phosphate. Phosphoenolpyruvate + D-Erythrose 4-phosphate + H2O <=> 2-Dehydro-3-deoxy-D-arabino-heptonate 7-phosphate + Orthophosphate (R01826, EC 2.5.1.54). Catalysed by 3-deoxy-7-phosphoheptulonate synthase: AU38_03675, AU38_08790, AU38_13140.
2. 2-Dehydro-3-deoxy-D-arabino-heptonate 7-phosphate <=> 3-Dehydroquinate. 2-Dehydro-3-deoxy-D-arabino-heptonate 7-phosphate <=> 3-Dehydroquinate + Orthophosphate (R03083, EC 4.2.3.4). Catalysed by 3-dehydroquinate synthase: aroB (AU38_16900).
3. 3-Dehydroquinate <=> 3-Dehydroshikimate. 3-Dehydroquinate <=> 3-Dehydroshikimate + H2O (R03084, EC 4.2.1.10). Catalysed by 3-dehydroquinate dehydratase I: AU38_08730.
4. 3-Dehydroshikimate <=> Shikimate. Shikimate + NADP+ <=> 3-Dehydroshikimate + NADPH + H+ (R02413, EC 1.1.1.25, 1.1.1.282). Catalysed by shikimate dehydrogenase: AU38_16490, AU38_18745; quinate/shikimate dehydrogenase: AU38_08725.
5. Shikimate <=> Shikimate 3-phosphate. ATP + Shikimate <=> ADP + Shikimate 3-phosphate (R02412, EC 2.7.1.71). Catalysed by shikimate kinase: AU38_01885, aroK (AU38_16905).
6. Shikimate 3-phosphate <=> 5-O-(1-Carboxyvinyl)-3-phosphoshikimate. Phosphoenolpyruvate + Shikimate 3-phosphate <=> Orthophosphate + 5-O-(1-Carboxyvinyl)-3-phosphoshikimate (R03460, EC 2.5.1.19). Catalysed by 3-phosphoshikimate 1-carboxyvinyltransferase: AU38_04575.
7. 5-O-(1-Carboxyvinyl)-3-phosphoshikimate <=> Chorismate. 5-O-(1-Carboxyvinyl)-3-phosphoshikimate <=> Chorismate + Orthophosphate (R01714, EC 4.2.3.5). Catalysed by chorismate synthase: AU38_11970.

Reaction sequence 11
1. Chorismate <=> Anthranilate. Chorismate + Ammonia <=> Anthranilate + Pyruvate + H2O (R00985, EC 4.1.3.27). Catalysed by anthranilate synthase component I: AU38_06745; anthranilate synthase/phosphoribosyltransferase: AU38_06740. Alternatively: Chorismate + L-Glutamine <=> Anthranilate + Pyruvate + L-Glutamate (R00986, EC 4.1.3.27). Catalysed by anthranilate synthase component I: AU38_06745; anthranilate synthase/phosphoribosyltransferase: AU38_06740.
2. Anthranilate <=> N-(5-Phospho-D-ribosyl)anthranilate. N-(5-Phospho-D-ribosyl)anthranilate + Diphosphate <=> Anthranilate + 5-Phospho-alpha-D-ribose 1-diphosphate (R01073, EC 2.4.2.18). Catalysed by anthranilate synthase/phosphoribosyltransferase: AU38_06740.
3. N-(5-Phospho-D-ribosyl)anthranilate <=> 1-(2-Carboxyphenylamino)-1-deoxy-D-ribulose 5-phosphate (R03509, EC 5.3.1.24). Catalysed by indole-3-glycerol phosphate synthase / phosphoribosylanthranilate isomerase: AU38_06735.
4. 1-(2-Carboxyphenylamino)-1-deoxy-D-ribulose 5-phosphate <=> Indoleglycerol phosphate. 1-(2-Carboxyphenylamino)-1-deoxy-D-ribulose 5-phosphate <=> Indoleglycerol phosphate + CO2 + H2O (R03508, EC 4.1.1.48). Catalysed by indole-3-glycerol phosphate synthase / phosphoribosylanthranilate isomerase: AU38_06735.
5. Indoleglycerol phosphate <=> L-Tryptophan. L-Serine + Indoleglycerol phosphate <=> L-Tryptophan + D-Glyceraldehyde 3-phosphate + H2O (R02722, EC 4.2.1.20). Catalysed by tryptophan synthase alpha chain: AU38_06725; tryptophan synthase beta chain: AU38_06730.

Reaction sequence 12
1. Acetyl-CoA + Oxaloacetate <=> Citrate. Citrate + CoA <=> Acetyl-CoA + H2O + Oxaloacetate (R00351, EC 2.3.3.1, 2.3.3.5). Catalysed by citrate synthase: gltA (AU38_03510); 2-methylcitrate synthase: AU38_01780.
2. Citrate <=> cis-Aconitate. Citrate <=> cis-Aconitate + H2O (R01325, EC 4.2.1.3). Catalysed by aconitate hydratase 2 / 2-methylisocitrate dehydratase: AU38_00805; aconitate hydratase A / 2-methylisocitrate dehydratase: AU38_06805.
3. cis-Aconitate <=> Isocitrate. Isocitrate <=> cis-Aconitate + H2O (R01900, EC 4.2.1.3). Catalysed by aconitate hydratase 2 / 2-methylisocitrate dehydratase: AU38_00805; aconitate hydratase A / 2-methylisocitrate dehydratase: AU38_06805.
4. Isocitrate <=> Glyoxylate. Isocitrate <=> Succinate + Glyoxylate (R00479, EC 4.1.3.1). Catalysed by isocitrate/methylisocitrate lyase: AU38_20540.
5. Acetyl-CoA + Glyoxylate <=> (S)-Malate. (S)-Malate + CoA <=> Acetyl-CoA + H2O + Glyoxylate (R00472, EC 2.3.3.9). Catalysed by malate synthase: AU38_20535.
6. (S)-Malate <=> Oxaloacetate. (S)-Malate + NAD+ <=> Oxaloacetate + NADH + H+ (R00342, EC 1.1.1.37). Catalysed by malate dehydrogenase: AU38_16265.

Reaction sequence 13
1. L-Aspartate <=> 4-Phospho-L-aspartate. ATP + L-Aspartate <=> ADP + 4-Phospho-L-aspartate (R00480, EC 2.7.2.4). Catalysed by aspartate kinase: AU38_20630; bifunctional aspartokinase / homoserine dehydrogenase 1: thrA (AU38_22485); bifunctional aspartokinase / homoserine dehydrogenase 2: metL (AU38_20110).
2. 4-Phospho-L-aspartate <=> L-Aspartate 4-semialdehyde. L-Aspartate 4-semialdehyde + Orthophosphate + NADP+ <=> 4-Phospho-L-aspartate + NADPH + H+ (R02291, EC 1.2.1.11). Catalysed by aspartate-semialdehyde dehydrogenase: AU38_17160.
3. L-Aspartate 4-semialdehyde <=> L-Homoserine. L-Homoserine + NAD+ <=> L-Aspartate 4-semialdehyde + NADH + H+ (R01773, EC 1.1.1.3). Catalysed by bifunctional aspartokinase / homoserine dehydrogenase 1: thrA; bifunctional aspartokinase / homoserine dehydrogenase 2: metL. Alternatively: L-Homoserine + NADP+ <=> L-Aspartate 4-semialdehyde + NADPH + H+ (R01775, EC 1.1.1.3). Catalysed by bifunctional aspartokinase / homoserine dehydrogenase 1: thrA; bifunctional aspartokinase / homoserine dehydrogenase 2: metL.

The pathway described above: Biosynthesis of secondary metabolites - Salmonella enterica subsp. enterica serovar Enteritidis EC20090135
KEGG pathway sena01110
Class: Pathway map
